Tyrosine metabolism in an organism or community that the file does not name
Subsystem of tarmodelspmobe2 (hongzhonglu/AlphaGEM), a genome-scale metabolic model of an organism or community that the file does not name. It holds 10 reactions and 18 genes.

- H+ + indol-3-ylacetaldehyde + NADH => NAD + tryptophol in the cytosol. aldehyde dehydrogenase (tryptophol, NAD) (EC 1.1.1.-, 1.1.1.1, 1.1.1.284), encoded by Q9P6I8 or P00332 or P78870 or O74540 or Q9P6I8 or P78870. PMID 12702265.
- H+ + indol-3-ylacetaldehyde + NADH => NAD + tryptophol in the mitochondrion. aldehyde dehydrogenase (tryptophol, NAD) (EC 1.1.1.1), encoded by Q09669 or Q9P6I8 or P00332 or Q9P6I8 or P78870. PMID 12499363.
- formaldehyde + glutathione + NAD => H+ + NADH + S-formylglutathione in the cytosol. formaldehyde dehydrogenase (EC 1.1.1.-, 1.1.1.1, 1.1.1.284), encoded by Q9P6I8 or O74540 or Q9P6I8 or P78870.
- 3-(4-hydroxyphenyl)pyruvate + L-glutamate <=> 2-oxoglutarate + L-tyrosine in the cytosol. tyrosine transaminase (EC 2.6.1.39, 2.6.1.57), encoded by O94570 or Q9Y7S6 or P36605 or O14192 or O74548 or Q9US34 or Q9P7L5 or O13837 or O74542 or O42652 or O94431 or O94320 or O94431 or O94562. PMID 9491082, 9491083.
- 3-(4-hydroxyphenyl)pyruvate + L-glutamate => 2-oxoglutarate + L-tyrosine in the compartment p. tyrosine transaminase (EC 2.6.1.1), encoded by O74542 or O42652 or O94431 or O94320.
- H2O + O(4)-phospho-L-tyrosine => L-tyrosine + phosphate in the cytosol. acid phosphatase / phosphotransferase, no gene assigned. added after the Biolog update (PR #149); rhea:30863;O(4)-phospho-L-tyrosine_P Source
- 3-(4-hydroxyphenyl)pyruvate + oxygen => CO2 + homogentisate in the cytosol. 4-Hydroxyphenylpyruvate:oxygen oxidoreductase (hydroxylating,decarboxylating) (EC 1.13.11.27), no gene assigned. added after the Biolog update (PR #149); rhea:16189;L-tyrosine_N Source
- oxygen + homogentisate => H+ + 4-maleylacetoacetate in the cytosol. Homogentisate:oxygen 1,2-oxidoreductase (decyclizing) (EC 1.13.11.5), no gene assigned. added after the Biolog update (PR #149); rhea:15449;L-tyrosine_N Source
- 4-maleylacetoacetate => 4-fumarylacetoacetate in the cytosol. 4-Maleylacetoacetate cis-trans-isomerase (EC 5.2.1.2), no gene assigned. added after the Biolog update (PR #149); rhea:14817;L-tyrosine_N Source
- H2O + 4-fumarylacetoacetate => fumarate + H+ + acetoacetate in the cytosol. 4-fumarylacetoacetate fumarylhydrolase (EC 3.7.1.2), no gene assigned. added after the Biolog update (PR #149); rhea:10244;L-tyrosine_N Source

Genes: Q9P6I8, P00332, P78870, O74540, Q09669, O94570, Q9Y7S6, P36605, O14192, O74548, Q9US34, Q9P7L5, O13837, O74542, O42652, O94431, O94320, O94562